Generated by homology with MetaCyc database (JunGeng/Microbiota-D3): tetrapyrrole biosynthesis I (from glutamate)
Organism: Pseudoflavonifractor capillosus ATCC 29799
4 reactions and 5 genes.

1. glutamate-1-semialdehyde aminotransferase;glutamate-1-semialdehyde 2,1-aminomutase (GSAAMINOTRANS-RXN), EC 5.4.3.8
   (S)-4-amino-5-oxopentanoate => 5-aminolevulinate  (system)
   Genes: WP_006571655.1
   Rhea 14265; KEGG R02272

2. porphobilinogen synthase (PORPHOBILSYNTH-RXN), EC 4.2.1.24
   2 5-aminolevulinate => porphobilinogen + H+ + 2 H2O  (system)
   Genes: WP_040646326.1
   Rhea 24064; KEGG R00036

3. porphobilinogen deaminase;hydroxymethylbilane synthase (OHMETHYLBILANESYN-RXN), EC 2.5.1.61
   4 porphobilinogen + H2O => 4 ammonium + preuroporphyrinogen  (system)
   Genes: WP_006571658.1
   Rhea 13185; KEGG R00084

4. glutamatemdashtRNA ligase;glutamyl-tRNAGlu synthetase (GLURS-RXN), EC 6.1.1.17
   ATP + L-glutamate + GLT-tRNAs => AMP + Charged-GLT-tRNAs + diphosphate  (system)
   Genes: WP_006574508.1 or WP_006575184.1
   Rhea 23541; KEGG R05578